Cardiolipin Biosynthesis CL(i-12:0/i-17:0/24:0/a-25:0) (SMP0455553)

Organism: Homo sapiens
Category: Metabolite Pathway / Metabolic

Summary:
Cardiolipin (CL) is an important component of the inner mitochondrial membrane where it constitutes about 20% of the total lipid composition. It is essential for the optimal function of numerous enzymes that are involved in mitochondrial energy metabolism (Wikipedia). Cardiolipin biosynthesis occurs mainly in the mitochondria, but there also exists an alternative synthesis route for CDP-diacylglycerol that takes place in the endoplasmic reticulum. This second route may supplement this pathway. All membrane-localized enzymes are coloured dark green in the image. First, dihydroxyacetone phosphate (or glycerone phosphate) from glycolysis is used by the cytosolic enzyme glycerol-3-phosphate dehydrogenase [NAD(+)] to synthesize sn-glycerol 3-phosphate. Second, the mitochondrial outer membrane enzyme glycerol-3-phosphate acyltransferase esterifies an acyl-group to the sn-1 position of sn-glycerol 3-phosphate to form 1-acyl-sn-glycerol 3-phosphate (lysophosphatidic acid or LPA). Third, the enzyme 1-acyl-sn-glycerol-3-phosphate acyltransferase converts LPA into phosphatidic acid (PA or 1,2-diacyl-sn-glycerol 3-phosphate) by esterifying an acyl-group to the sn-2 position of the glycerol backbone. PA is then transferred to the inner mitochondrial membrane to continue cardiolipin synthesis. Fourth, magnesium-dependent phosphatidate cytidylyltransferase catalyzes the conversion of PA into CDP-diacylglycerol. Fifth, CDP-diacylglycerol--glycerol-3-phosphate 3-phosphatidyltransferase synthesizes phosphatidylglycerophosphate (PGP). Sixth, phosphatidylglycerophosphatase and protein-tyrosine phosphatase dephosphorylates PGP to form phosphatidylglycerol (PG). Last, cardiolipin synthase catalyzes the synthesis of cardiolipin by transferring a phosphatidyl group from a second CDP-diacylglycerol to PG. It requires a divalent metal cation cofactor.

Reactions among these elements:
1. Dihydroxyacetone phosphate + NADH => Glycerol 3-phosphate + NAD; enzyme: Glycerol-3-phosphate dehydrogenase [NAD(+)], cytoplasmic (GPD1)
2. Isododecanoyl-CoA + Glycerol 3-phosphate => Coenzyme A + LysoPA(i-12:0/0:0); enzyme: Glycerol-3-phosphate acyltransferase (GPAM)
3. LysoPA(i-12:0/0:0) + Isoheptadecanoyl-CoA => PA(i-12:0/i-17:0) + Coenzyme A; enzyme: 1-Acyl-sn-glycerol-3-phosphate acyltransferase epsilon (AGPAT5)
4. Cytidine triphosphate + PA(i-12:0/i-17:0) => Pyrophosphate + CDP-DG(i-12:0/i-17:0); enzyme: Phosphatidate cytidylyltransferase 2 (CDS2)
5. CDP-DG(i-12:0/i-17:0) + Glycerol 3-phosphate => PGP(i-12:0/i-17:0) + Cytidine monophosphate; enzyme: CDP-diacylglycerol--glycerol-3-phosphate 3-phosphatidyltransferase, mitochondrial (PGS1)

Proteins:
Glycerol-3-phosphate dehydrogenase [NAD(+)], cytoplasmic (GPD1, P21695); 1-Acyl-sn-glycerol-3-phosphate acyltransferase epsilon (AGPAT5, Q9NUQ2); Phosphatidate cytidylyltransferase 2 (CDS2, O95674); CDP-diacylglycerol--glycerol-3-phosphate 3-phosphatidyltransferase, mitochondrial (PGS1, Q32NB8); Phosphatidylglycerophosphatase and protein-tyrosine phosphatase 1 (PTPMT1, Q8WUK0); Cardiolipin synthase (CRLS1, Q9UJA2); Glycerol-3-phosphate acyltransferase

Genes in the diagram:
GPAM

Metabolites:
CDP-DG(i-12:0/i-17:0); Coenzyme A; Cytidine monophosphate; Cytidine triphosphate; Dihydroxyacetone phosphate; Glycerol 3-phosphate; Hydrogen Ion; Isododecanoyl-CoA; Isoheptadecanoyl-CoA; LysoPA(i-12:0/0:0); NAD; NADH; PA(i-12:0/i-17:0); PG(16:0/16:0); PGP(i-12:0/i-17:0); Phosphate; Pyrophosphate; Water

References:
PMID 16678169, PMID 21173190, PMID 22409430, PMID 16460752, PMID 24549054, PMID 7772607, PMID 14702039, PMID 17974005